Lactobacillus mucosae DSM 13345 (Tjmoutinho/Lactobacillus), a genome-scale metabolic model of Limosilactobacillus mucosae DSM 13345: subsystems with one or two reactions
The model file names no subsystems; reactions are grouped by the subsystem or pathway that their identifiers have in BiGG, VMH, KEGG or MetaCyc, so a group may be only a fragment of its pathway.

Benzoate degradation
- NADP + (S)-3-Hydroxybutyryl-CoA <=> NADPH + H+ + Acetoacetyl-CoA in the cytosol. (S)-3-Hydroxybutanoyl-CoA:NADP+ oxidoreductase (EC 1.1.1.157), encoded by 1423771_._3_._peg_._734 or 1423771_._3_._peg_._734.
- H+ + 4-Carboxymuconolactone => CO2 + 3-oxoadipate-enol-lactone in the cytosol. 4-Carboxymuconolactone carboxy-lyase (EC 4.1.1.44), encoded by 1423771_._3_._peg_._2116.

Limonene and pinene degradation
- H2O + NAD + trans-2-Methyl-5-isopropylhexa-2,5-dienal <=> NADH + 2 H+ + trans-2-Methyl-5-isopropylhexa-2,5-dienoic acid in the cytosol. trans-2-Methyl-5-isopropylhexa-2,5-dienal dehydrogenase (EC 1.2.1.-), encoded by 1423771_._3_._peg_._1321.
- H2O + NAD + cis-2-Methyl-5-isopropylhexa-2,5-dienal <=> NADH + 2 H+ + cis-2-Methyl-5-isopropylhexa-2,5-dienoic acid in the cytosol. cis-2-Methyl-5-isopropylhexa-2,5-dienal dehydrogenase (EC 1.2.1.-), encoded by 1423771_._3_._peg_._1321.

S-adenosyl-L-methionine cycle I
- S-Ribosylhomocysteine => Homocysteine + 4-5-dihydroxy-2-3-pentanedione in the cytosol. S-ribosylhomocysteine lyase (EC 4.4.1.21), encoded by 1423771_._3_._peg_._950.

homospermidine biosynthesis
- Putrescine + Spermidine <=> 1,3-Propanediamine + Homospermidine in the cytosol. Spermidine:putrescine 4-aminobutyltransferase (propane-1,3-diamine-forming) (EC 2.5.1.44, 2.5.1.45), encoded by 1423771_._3_._peg_._513.

(aminomethyl)phosphonate degradation
- H2O + PPi => 2 Phosphate + H+ in the cytosol. diphosphate phosphohydrolase (EC 3.6.1.1), encoded by 1423771_._3_._peg_._1629.

Tropane, piperidine and pyridine alkaloid biosynthesis
- 2 Putrescine <=> NH3 + Homospermidine in the cytosol. Putrescine:putrescine 4-aminobutyltransferase (ammonia-forming) (EC 2.5.1.44), encoded by 1423771_._3_._peg_._513.

Phosphonate and phosphinate metabolism
- CTP + Ciliatine <=> PPi + H+ + CMPciliatine in the cytosol. CTP:ethanolamine-phosphate cytidylyltransferase (EC 2.7.7.14), encoded by 1423771_._3_._peg_._1808.

2-deoxy-D-glucose 6-phosphate degradation
- NAD + 2-Deoxy-D-gluconate <=> NADH + H+ + 3-Dehydro-2-deoxy-D-gluconate in the cytosol. 2-deoxy-D-gluconate 3-dehydrogenase (EC 1.1.1.125), encoded by 1423771_._3_._peg_._1633.

Inositol phosphate metabolism
- H2O + Inositol 1-phosphate => Phosphate + L-Inositol in the cytosol. 1D-myo-Inositol 1-phosphate phosphohydrolase (EC 3.1.3.25), encoded by 1423771_._3_._peg_._334.
- H2O + Inositol 4-phosphate => Phosphate + L-Inositol in the cytosol. 1D-myo-Inositol 4-phosphate phosphohydrolase (EC 3.1.3.25), encoded by 1423771_._3_._peg_._334.

pyruvate fermentation to opines
- H2O + NAD + beta-Alanopine <=> NADH + Pyruvate + H+ + beta-Alanine in the cytosol. N-(D-1-carboxyethyl)-beta-alanine:NAD+ oxidoreductase (beta-alanine-forming) (EC 1.5.1.26), encoded by 1423771_._3_._peg_._1351.

L-proline biosynthesis II (from arginine)
- H2O + 2 H+ + Citrulline <=> CO2 + NH3 + Ornithine in the cytosol. L-Citrulline N5-carbamoyldihydrolase (EC 3.5.1.20), encoded by 1423771_._3_._peg_._597.

Steroid biosynthesis
- S-Adenosyl-L-methionine + Cycloartenol <=> S-Adenosyl-homocysteine + H+ + 24-Methylenecycloartanol in the cytosol. rxn07312 (EC 2.1.1.41), encoded by 1423771_._3_._peg_._1350.
- S-Adenosyl-L-methionine + Zymosterol <=> S-Adenosyl-homocysteine + H+ + Fecosterol in the cytosol. S-Adenosyl-L-methionine:zymosterol C-methyltransferase (EC 2.1.1.41), encoded by 1423771_._3_._peg_._1350.

fructan biosynthesis
- 2 Sucrose <=> D-Glucose + 1F-beta-D-Fructosylsucrose in the cytosol. sucrose:sucrose 1'-beta-D-fructosyltransferase (EC 2.4.1.99), encoded by 1423771_._3_._peg_._11 or 1423771_._3_._peg_._566.

glycerol degradation I
- Glycerol [cytosol] <=> Glycerol [extracellular]. glycerol transport in/out via diffusion reversible, encoded by 1423771_._3_._peg_._1169.

citrate lyase activation
- ATP + Dephospho-CoA <=> Adenine + 2'-(5''-triphosphoribosyl)-3'-dephospho-CoA in the cytosol. ATP:3'-dephospho-CoA 5-triphosphoribosyltransferase (EC 2.4.2.52, 2.7.8.25), encoded by 1423771_._3_._peg_._1490.

Clavulanic acid biosynthesis
- L-Arginine + Glyceraldehyde3-phosphate <=> Phosphate + H+ + L-N2-(2-Carboxyethyl)arginine in the cytosol. rxn03762 (EC 2.5.1.66), encoded by 1423771_._3_._peg_._1503 or 1423771_._3_._peg_._560.

Aminobenzoate degradation
- H2O + Benzamide => NH3 + Benzoate in the cytosol. Acylamide aminohydrolase (EC 3.5.1.4), encoded by 1423771_._3_._peg_._739.

acetyl-CoA fermentation to butanoate II
- NADP + 3-Hydroxybutanoyl-CoA <=> NADPH + 2 H+ + Acetoacetyl-CoA in the cytosol. (S)-3-Hydroxybutanoyl-CoA:NADP+ oxidoreductase (EC 1.1.1.157, 1.1.1.36), encoded by 1423771_._3_._peg_._734.

Synthesis and degradation of ketone bodies
- H2O + Acetyl-CoA + Acetoacetyl-CoA => CoA + H+ + HMG-CoA in the cytosol. acetyl-CoA:acetoacetyl-CoA C-acetyltransferase (thioester-hydrolysing, carboxymethyl-forming) (EC 2.3.3.10, 4.1.3.5), encoded by 1423771_._3_._peg_._629.

1,3-propanediol biosynthesis (engineered)
- D-Glucose [extracellular] + H+ [extracellular] <=> D-Glucose [cytosol] + H+ [cytosol]. D-glucose transport in via proton symport, encoded by 1423771_._3_._peg_._806.

Ether lipid metabolism
- CMP + 2 H+ + Plasmenylethanolamine <=> CDPethanolamine + 1-Alkenyl-2-acylglycerol in the cytosol. rxn07261 (EC 2.7.8.1), encoded by 1423771_._3_._peg_._364.
- CDPethanolamine + 1-Alkyl-2-acylglycerol <=> CMP + 2 H+ + 1-Alkyl-2-acylglycerophosphoethanolamine in the cytosol. CDPethanolamine:1-alkyl-2-acylglycerol ethanolaminephosphotransferase (EC 2.7.8.1), encoded by 1423771_._3_._peg_._364.

Lipoic acid metabolism
- ATP + Lipoate <=> PPi + Lipoyl-AMP in the cytosol. ATP:lipoate adenylyltransferase (EC 2.7.7.63), encoded by 1423771_._3_._peg_._2072.

succinoglycan biosynthesis
- UDP-galactose + Undecaprenylphosphate <=> UMP + alpha-D-Galactosyl-diphosphoundecaprenol in the cytosol. UDP galactose:undecaprenyl-phosphate galactose phosphotransferase (EC 2.7.8.6), encoded by 1423771_._3_._peg_._1127 or 1423771_._3_._peg_._1906.

Polycyclic aromatic hydrocarbon degradation
- H2O + NAD + 1-Hydroxy-2-naphthaldehyde <=> NADH + 2 H+ + 1-Hydroxy-2-naphthoate in the cytosol. rxn03921 (EC 1.2.1.-), encoded by 1423771_._3_._peg_._1321.
- H2O + NAD + o-Formylbenzoic acid <=> NADH + 2 H+ + Phthalate in the cytosol. 2-formylbenzoate:NAD+ oxidoreductase (EC 1.2.1.78), encoded by 1423771_._3_._peg_._1321.

Lysine degradation
- 2-Oxo-6-aminocaproate => H2O + H+ + delta1-Piperideine-2-carboxylate in the cytosol. 6-Amino-2-oxohexanoate cyclation, no gene assigned.
- H2O + NADP + Lysopine <=> NADPH + Pyruvate + L-Lysine + H+ in the cytosol. N2-(D-1-carboxylethyl)-L-lysine:NADP+ oxidoreductase (L-lysine-forming) (EC 1.5.1.16), encoded by 1423771_._3_._peg_._1236.

Chloroalkane and chloroalkene degradation
- NAD + trans-3-Chloro-2-propene-1-ol <=> NADH + H+ + 3-Chloroallyl aldehyde in the cytosol. trans-3-Chloro-2-propene-1-ol:NAD+ oxidoreductase (EC 1.1.1.1), encoded by 1423771_._3_._peg_._1358 or 1423771_._3_._peg_._43 or 1423771_._3_._peg_._925 or 1423771_._3_._peg_._978.
- NAD + cis-3-Chloro-2-propene-1-ol <=> NADH + H+ + cis-3-Chloroallyl aldehyde in the cytosol. cis-3-Chloro-2-propene-1-ol:NAD+ oxidoreductase (EC 1.1.1.1), encoded by 1423771_._3_._peg_._1358 or 1423771_._3_._peg_._43 or 1423771_._3_._peg_._925 or 1423771_._3_._peg_._978.

Flavone and flavonol biosynthesis
- S-Adenosyl-L-methionine + Apigenin <=> S-Adenosyl-homocysteine + H+ + Acacetin in the cytosol. S-Adenosyl-L-methionine:5,7,4'-trihydroxyflavone 4'-O-methyltransferase (EC 2.1.1.75), encoded by 1423771_._3_._peg_._1053.

rubber biosynthesis
- Isopentenyldiphosphate + Farnesyldiphosphate => PPi + H+ + trans,trans,cis-Geranylgeranyl diphosphate in the cytosol. Farnesyl diphosphate:Isopentenyl diphosphate farnesyl cistransferase (EC 2.5.1.-), encoded by 1423771_._3_._peg_._616.

beta-Alanine metabolism
- beta-Alanyl-CoA <=> NH3 + Acrylyl-CoA in the cytosol. beta-alanyl-CoA ammonia-lyase (acryloyl-CoA-forming) (EC 4.3.1.6), encoded by 1423771_._3_._peg_._1964.

Nitrogen metabolism
- H2O + NADP + Nitrite <=> NADPH + H+ + Nitrate in the cytosol. nitrite:NADP+ oxidoreductase (EC 1.7.1.2, 1.7.1.3), encoded by 1423771_._3_._peg_._1952.

sophoraflavanone G biosynthesis
- DMAPP + Leachianone G <=> PPi + H+ + Sophoraflavanone G in the cytosol. dimethylallyl-diphosphate:leachianone-G 2''-dimethylallyltransferase (EC 2.5.1.71), encoded by 1423771_._3_._peg_._1841.

heterolactic fermentation
- NAD + 6-Phospho-D-gluconate <=> NADH + CO2 + D-Ribulose5-phosphate in the cytosol. rxn11040 (EC 1.1.1.343, 1.1.1.44), encoded by 1423771_._3_._peg_._459.

ATP biosynthesis
- ADP [cytosol] + Phosphate [cytosol] + 4 H+ [extracellular] <=> H2O [cytosol] + ATP [cytosol] + 3 H+ [cytosol]. F(1)-ATPase (EC 3.6.3.14, 7.1.2.2), encoded by 1423771_._3_._peg_._1497 and 1423771_._3_._peg_._1498 and 1423771_._3_._peg_._1499 and 1423771_._3_._peg_._1500 and 1423771_._3_._peg_._1501.

D-Alanine metabolism
- L-Alanine <=> D-Alanine in the cytosol. alanine racemase (EC 5.1.1.1), encoded by 1423771_._3_._peg_._551 or 1423771_._3_._peg_._9.
- ATP + 2 D-Alanine => ADP + Phosphate + H+ + Ala-Ala in the cytosol. D-AlanineD-Alanine ligase (ADP-forming) (EC 6.3.2.4), no gene assigned.

Lipopolysaccharide biosynthesis
- CTP + KDO => PPi + H+ + CMP-KDO in the cytosol. CTP:3-deoxy-D-manno-octulosonate cytidylyltransferase (EC 2.7.7.38), encoded by 1423771_._3_._peg_._615.

superpathway of methylglyoxal degradation
- D-Lactate + Ubiquinone-8 => Pyruvate + Ubiquinol-8 in the cytosol. D-lactate dehydrogenase (EC 1.1.-.-, 1.1.2.4, 1.1.5.-), encoded by 1423771_._3_._peg_._2037 or 1423771_._3_._peg_._621 or 1423771_._3_._peg_._622.

aerobic respiration I (cytochrome c)
- NADH + H+ + Ubiquinone-8 => NAD + Ubiquinol-8 in the cytosol. dihydronicotinamide adenine dinucleotide-coenzyme Q reductase (EC 1.6.5.2, 1.6.5.3, 1.6.5.9), encoded by 1423771_._3_._peg_._1148.

dibenzothiophene desulfurization
- H2O + 2'-Hydroxybiphenyl-2-sulfinate <=> Sulfite + 2-Biphenylol in the cytosol. 2'-hydroxybiphenyl-2-sulfinate sulfohydrolase (EC 3.13.1.3), encoded by 1423771_._3_._peg_._1592.

lactose degradation II
- H2O + 3-Ketolactose <=> beta-D-Glucose + 3-Keto-beta-D-galactose in the cytosol. 3-Ketolactose galactohydrolase (EC 3.2.1.23), encoded by 1423771_._3_._peg_._1163 or 1423771_._3_._peg_._143.

Toluene degradation
- NAD + (Hydroxymethylphenyl)succinyl-CoA <=> NADH + H+ + Benzoylsuccinyl-CoA in the cytosol. (3S)-3-Hydroxyacyl-CoA:NAD+ oxidoreductase (EC 1.1.1.35), encoded by 1423771_._3_._peg_._734.

Carotenoid biosynthesis
- Violaxanthin <=> Neoxanthin in the cytosol. violaxanthin-neoxanthin isomerase (epoxide-opening) (EC 5.3.99.9), encoded by 1423771_._3_._peg_._1078 or 1423771_._3_._peg_._18.
- 9'-cis-Neoxanthin <=> 9-cis-Violaxanthin in the cytosol. violaxanthin-neoxanthin isomerase (epoxide-opening) (EC 5.3.99.9), encoded by 1423771_._3_._peg_._1078 or 1423771_._3_._peg_._18.

Cyanoamino acid metabolism
- (Z)-Phenylacetaldehyde oxime <=> H2O + Benzyl cyanide in the cytosol. (Z)-phenylacetaldehyde-oxime hydro-lyase (EC 4.99.1.7), encoded by 1423771_._3_._peg_._551.

Metabolism of xenobiotics by cytochrome P450
- NADH + H+ + Chloral hydrate <=> H2O + NAD + Trichloroethanol in the cytosol. Trichloroethanol:NAD+ oxidoreductase (EC 1.1.1.1), encoded by 1423771_._3_._peg_._1358 or 1423771_._3_._peg_._43 or 1423771_._3_._peg_._925 or 1423771_._3_._peg_._978.

Glycosphingolipid biosynthesis - ganglio series
- CMP-N-acetylneuraminate + GM3 <=> CMP + H+ + GD3 in the cytosol. CMP-N-acetylneuraminate:alpha-N-acetylneuraminyl-2,3-beta-D-galactoside alpha-2,8-N-acetylneuraminyltransferase (EC 2.4.99.8), encoded by 1423771_._3_._peg_._1870.
- H2O + GM1 <=> Galactose + GM2 in the cytosol. D-Galactosyl-N-acetyl-D-galactosaminyl-(N-acetylneuraminyl)-D- galactosyl-D-glucosylceramide galactohydrolase (EC 3.2.1.23), encoded by 1423771_._3_._peg_._1163 or 1423771_._3_._peg_._143.

L-methionine salvage from L-homocysteine
- Homocysteine + S-Methyl-L-methionine <=> 2 L-Methionine + H+ in the cytosol. S-methylmethionine homocysteine transmethylase (EC 2.1.1.10), encoded by 1423771_._3_._peg_._1142.

Zeatin biosynthesis
- ATP + DMAPP <=> PPi + H+ + Isopentenyl-ATP in the cytosol. 2-Isopentenyl-diphosphate:ATP delta2-isopentenyltransferase (EC 2.5.1.-, 2.5.1.112), encoded by 1423771_._3_._peg_._1768.
- ADP + DMAPP <=> PPi + H+ + Isopentenyl-ADP in the cytosol. 2-Isopentenyl-diphosphate:ADP delta2-isopentenyltransferase (EC 2.5.1.-, 2.5.1.112), encoded by 1423771_._3_._peg_._1768.

L-lysine biosynthesis V
- NADPH + H+ + N2-Acetyl-L-aminoadipyl-delta-phosphate => NADP + Phosphate + N2-Acetyl-L-aminoadipate semialdehyde in the cytosol. rxn04658 (EC 1.2.1.-), encoded by 1423771_._3_._peg_._1321.

Sesquiterpenoid and triterpenoid biosynthesis
- Farnesyldiphosphate <=> PPi + H+ + alpha-Farnesene in the cytosol. (2E,6E)-farnesyl-diphosphate lyase [(3E,6E)-alpha-farnesene-forming] (EC 4.2.3.46), encoded by 1423771_._3_._peg_._2168.

Drug metabolism - other enzymes
- PRPP + 5-FU <=> PPi + 5-Fluorouridine monophosphate in the cytosol. 5-fluorouridine monophosphate:diphosphate phospho-alpha-D-ribosyl-transferase (EC 2.4.2.10), encoded by 1423771_._3_._peg_._1070.
- H2O + H+ + 5'-Deoxy-5-fluorocytidine <=> NH3 + Doxifluridine in the cytosol. 5'-deoxy-5-fluorocytidine aminohydrolase (EC 3.5.4.5), encoded by 1423771_._3_._peg_._1867.

Styrene degradation
- H2O + Acrylamide => NH3 + Acrylate in the cytosol. AMID5 (EC 3.5.1.4), encoded by 1423771_._3_._peg_._739.

C5-Branched dibasic acid metabolism
- CO2 + 2-Oxobutyrate <=> H+ + Methyloxaloacetate in the cytosol. methyloxaloacetate carboxy-lyase (2-oxobutanoate-forming) (EC 4.1.1.3), encoded by 1423771_._3_._peg_._1677.

Tyrosine metabolism
- O2 + 2 p-hydroxyphenylpyruvate <=> 2 CO2 + 2 4-Hydroxyphenylacetate in the cytosol. 4-Hydroxyphenylpyruvate:oxygen oxidoreductase (decarboxylating) (EC 1.2.3.13), encoded by 1423771_._3_._peg_._1284.
- NAD + 3,4-Dihydroxyphenylethyleneglycol <=> NADH + H+ + 3,4-Dihydroxymandelaldehyde in the cytosol. 3,4-Dihydroxyphenylethyleneglycol:NAD+ oxidoreductase (EC 1.1.1.1), encoded by 1423771_._3_._peg_._1358 or 1423771_._3_._peg_._43 or 1423771_._3_._peg_._925 or 1423771_._3_._peg_._978.

sedoheptulose bisphosphate bypass
- ATP + Sedoheptulose7-phosphate <=> ADP + H+ + Sedoheptulose 1,7-bisphosphate in the cytosol. ATP:Sedoheptulose 7-phosphate 1-phosphotransferase (EC 2.7.1.11), encoded by 1423771_._3_._peg_._521 or 1423771_._3_._peg_._973.

pentose phosphate pathway (oxidative branch) I
- NADP + D-glucose-6-phosphate <=> NADPH + H+ + 6-phospho-D-glucono-1-5-lactone in the cytosol. D-glucose-6-phosphate:NADP+ 1-oxidoreductase (EC 1.1.1.363, 1.1.1.49), encoded by 1423771_._3_._peg_._460.

2'-deoxymugineic acid phytosiderophore biosynthesis
- 3 S-Adenosyl-L-methionine <=> 4 H+ + 3 5-Methylthioadenosine + Nicotianamine in the cytosol. S-adenosyl-L-methionine:S-adenosyl-L-methionine 3-amino-3-carboxypropyltransferase (EC 2.5.1.43), encoded by 1423771_._3_._peg_._1856.

superpathway of pentose and pentitol degradation
- D-Arabinonate <=> H2O + 2-Dehydro-3-deoxy-D-xylonate in the cytosol. D-Arabinonate hydro-lyase (EC 4.2.1.5), encoded by 1423771_._3_._peg_._638.

poly(ribitol phosphate) wall teichoic acid biosynthesis I (B. subtilis)
- UDP-N-acetyl-D-mannosamine + Undecaprenyl diphospho N-acetyl-glucosamine => UDP + N-Acetyl-beta-D-mannosaminyl-1,4-N-acetyl-D- glucosaminyldiphosphoundecaprenol in the cytosol. UDP-N-acetyl-D-mannosamine:N-acetyl-beta-D-glucosaminyldiphosphoundecaprenol beta-1,4-N-acetylmannosaminyltransferase (EC 2.4.1.187), no gene assigned.

enterobacterial common antigen biosynthesis
- UDP-N-acetylglucosamine + Undecaprenylphosphate => UMP + Undecaprenyl diphospho N-acetyl-glucosamine in the cytosol. UDP-N-acetyl-D-glucosamine:undecaprenyl-phosphate N-acetyl-D-glucosamine phosphotransferase (EC 2.7.8.33), no gene assigned.